671267.0 (lanl/friendlyNets): ubiquinol-8 biosynthesis (eukaryotic)
Organism: Phocaeicola sartorii
3 reactions.
The model file names no subsystems; reactions are grouped by the subsystem or pathway that their identifiers have in BiGG, VMH, KEGG or MetaCyc, so a group may be only a fragment of its pathway.

1. RXN-9277 (rxn25474_c0), EC 1.14.13.-
   NADPH + O2 + H+ + 3-Octaprenyl-4-hydroxybenzoate => 3,4-dihydroxy-5-all-trans-octaprenylbenzoate + H2O + NADP  (cytosol)

2. 3-octaprenyl-4,5-dihydroxybenzoate methyltransferase (rxn22114_c0), EC 2.1.1.114
   S-Adenosyl-L-methionine + 3,4-dihydroxy-5-all-trans-octaprenylbenzoate => S-Adenosyl-homocysteine + H+ + 3-(3,7,11,15,19,23-octamethyltetracosa-2,6,10,14,18,22-hexaenyl) -4-hydroxy-5-methoxy-benzoic acid  (cytosol)

3. RXN-9283 (rxn25479_c0), EC 4.1.1.-
   3-(3,7,11,15,19,23-octamethyltetracosa-2,6,10,14,18,22-hexaenyl) -4-hydroxy-5-methoxy-benzoic acid + H+ => CO2 + 2-Octaprenyl-6-methoxyphenol  (cytosol)